AGORA2 Enterococcus faecium UAA952: NAD metabolism
Organism: Enterococcus faecium UAA952
10 reactions and 8 genes.

reaction | equation | compartment | EC | gene rule | PMID
NADK: NAD Kinase | ATP + Nicotinamide adenine dinucleotide -> ADP + proton + Nicotinamide adenine dinucleotide phosphate | cytosol | 2.7.1.23 | U9K_RS18670 | -
NADK2: NAD kinase (dTTP) | dTTP + Nicotinamide adenine dinucleotide -> dTDP + proton + Nicotinamide adenine dinucleotide phosphate | cytosol | 2.7.1.23 | U9K_RS18670 | -
NPR: NADH peroxidase | Hydrogen peroxide + proton + Nicotinamide adenine dinucleotide - reduced -> 2 Water + Nicotinamide adenine dinucleotide | cytosol | - | U9K_RS11445 | -
PNP: Purine-Nucleoside Phosphorylase | hydrogenphosphate + N-Ribosylnicotinamide <-> proton + Nicotinamide + alpha-D-Ribose 1-phosphate | cytosol | 2.4.2.-, 2.4.2.1 | U9K_RS10075 or U9K_RS10080 | -
NNAM: nicotinamidase | Water + Nicotinamide -> Nicotinate + Ammonium | cytosol | 3.5.1.19 | U9K_RS12225 | -
NAPRT: NAPRTase | proton + Nicotinate + 5-Phospho-alpha-D-ribose 1-diphosphate -> Nicotinate D-ribonucleotide + Diphosphate | cytosol | 2.4.2.11 | U9K_RS05730 | -
NNATr: Nicotinate-Nucleotide Adenylyltransferase | ATP + proton + Nicotinate D-ribonucleotide -> Deamino-NAD+ + Diphosphate | cytosol | 2.7.7.1, 2.7.7.18 | 1158544.3.951_4.peg | -
NADS1: NAD synthase (nh3) | ATP + Deamino-NAD+ + Ammonium -> AMP + proton + Nicotinamide adenine dinucleotide + Diphosphate | cytosol | 6.3.1.5, 6.3.5.1 | 1158544.3.2325.peg | -
NNDMBRT: Nicotinate-nucleotide dimethylbenzimidazole phosphoribosyltransferase | 5,6-Dimethylbenzimidazole + Nicotinate D-ribonucleotide -> N1-(5-Phospho-alpha-D-ribosyl)-5,6-dimethylbenzimidazole + proton + Nicotinate | cytosol | 2.4.2.21 | - | -
NP1_r: nucleotide phosphatase | proton + Nicotinate + alpha-D-Ribose 1-phosphate <-> Nicotinate D-ribonucleoside + hydrogenphosphate | cytosol | 2.4.2.1 | U9K_RS10080 or U9K_RS10075 | -